2702.332 (emmamglass/bacterialvaginosis_interactions): Transport
Organism: Gardnerella vaginalis
61 reactions.
The model file names no subsystems; reactions are grouped by the subsystem or pathway that their identifiers have in BiGG, VMH, KEGG or MetaCyc, so a group may be only a fragment of its pathway.

1. sphinganine 1-phosphate endoplasmic reticular transport (rxn13396_c)
   Sphinganine 1-phosphate [extracellular] ⇌ Sphinganine 1-phosphate [cytosol]

2. fatty acid peroxisomal transport (rxn09842_c)
   tetracosanoate [extracellular] ⇌ tetracosanoate [cytosol]

3. Acyl-[acyl-carrier-protein] transporter, mitochondrial (rxn13152_c)
   Acetyl-ACP [extracellular] ⇌ Acetyl-ACP [cytosol]

4. Sulfite Reductase (methylmenaquinone) (rxn13746_c)
   Sulfite [extracellular] + 3 methymenaquinol 7 [extracellular] ⇌ 3 methylmenaquinone 7 [cytosol] + 3 H2O [cytosol] + H2S [cytosol]

5. Co(III) Reductase: S. oneidensis (rxn13679_c)
   methymenaquinol 7 [extracellular] + 2 Co3+ [extracellular] ⇌ 2 H+ [cytosol] + 2 Co2+ [cytosol] + methylmenaquinone 7 [cytosol]

6. citrate transport in via Co complex (rxn05522_c)
   H+ [extracellular] + Citrate [extracellular] + Co2+ [extracellular] ⇌ H+ [cytosol] + Citrate [cytosol] + Co2+ [cytosol]

7. JM_Cre_733 (rxn34088_c)
   Oxaloacetate [extracellular] + H+ [extracellular] + Citrate [extracellular] ⇌ Citrate [cytosol] + Oxaloacetate [cytosol] + H+ [cytosol]

8. Fe (III) Reductase (methylmenaquinone 7: 2H per 2 e-) (rxn13703_c)
   2 fe3 [extracellular] + methymenaquinol 7 [extracellular] ⇌ 2 H+ [cytosol] + 2 Fe2+ [cytosol] + methylmenaquinone 7 [cytosol]

9. Tetrathionate Reductase (rxn13752_c)
   Tetrathionate [extracellular] + methymenaquinol 7 [extracellular] ⇌ 2 H2S2O3 [cytosol] + methylmenaquinone 7 [cytosol]

10. Dipeptide transport (ala-his) (rxn30265_c)
   L-ala-L-his [extracellular] ⇌ L-ala-L-his [cytosol]

11. Dipeptide transport (met-ala) (rxn30281_c)
   L-met-L-ala [extracellular] ⇌ L-met-L-ala [cytosol]

12. TRANS-RXN0-479.cp (rxn29219_c)
   Selenite [extracellular] + H2O [extracellular] + ATP [cytosol] ⇌ ADP [cytosol] + Phosphate [cytosol] + H+ [cytosol] + Selenite [cytosol]

13. Mitochondrial thiamine pyrophosphate carrier 1 (rxn13096_c)
   TPP [extracellular] ⇌ TPP [cytosol]

14. TRANS-RXN0-480.cp (rxn29220_c)
   Selenocysteine [extracellular] ⇌ Selenocysteine [cytosol]

15. D-alanyl-D-alanine (DalaDala) transport via diffusion (extracellular to periplasm) (rxn08099_c)
   Ala-Ala [extracellular] ⇌ Ala-Ala [cytosol]

16. LalaDgluMdapDala (pentapeptide) transport via diffusion (extracellular to periplasm) (rxn08009_c)
   L-alanine-D-glutamate-meso-2,6-diaminoheptanedioate-D-alanine [extracellular] ⇌ L-alanine-D-glutamate-meso-2,6-diaminoheptanedioate-D-alanine [cytosol]

17. Dipeptide transport (ala-gln) (rxn30269_c)
   L-ala-L-gln [extracellular] ⇌ L-ala-L-gln [cytosol]

18. all-trans-Octaprenyl diphosphate (rxn09732_c)
   Farnesylfarnesylgeraniol [extracellular] ⇌ Farnesylfarnesylgeraniol [cytosol]

19. catechol transport via diffusion ( periplasm) (rxn12790_c)
   Catechol [extracellular] ⇌ Catechol [cytosol]

20. squalene endoplamic reticular transport (rxn09639_c)
   Supraene [extracellular] ⇌ Supraene [cytosol]

21. magnesium transport in/out via permease (no H+) (rxn05616_c), EC 1.A.35.-.-
   Mg [extracellular] ⇌ Mg [cytosol]

22. sulfate transport exchange via proton symport (rxn10604_c)
   H+ [extracellular] + Sulfite [extracellular] ⇌ H+ [cytosol] + Sulfite [cytosol]

23. fructoselysine transporter via diffusion (extracellular) (rxn08534_c)
   fructoselysine [extracellular] ⇌ fructoselysine [cytosol]

24. Fructoselysine transport via proton symport (periplasm) (rxn08533_c)
   fructoselysine [extracellular] + H+ [extracellular] ⇌ H+ [cytosol] + fructoselysine [cytosol]

25. 5-Methyltetrahydrofolate mitochondrial transport via diffusion (rxn09789_c)
   5-Methyltetrahydrofolate [extracellular] ⇌ 5-Methyltetrahydrofolate [cytosol]

26. L-Prolinylglycine transport via diffusion (extracellular to periplasm) (rxn09190_c)
   L-Prolinylglycine [extracellular] ⇌ L-Prolinylglycine [cytosol]

27. Dipeptide transport (ala-leu) (rxn30267_c)
   L-ala-L-leu [extracellular] ⇌ L-ala-L-leu [cytosol]

28. UDP-N-acetyl-D-glucosamine transport via diffusion (extracellular to periplasm) (rxn09342_c)
   UDP-N-acetylglucosamine [extracellular] ⇌ UDP-N-acetylglucosamine [cytosol]

29. Transport of dethiobiotin, mitochondrial (rxn13121_c)
   Dethiobiotin [extracellular] ⇌ Dethiobiotin [cytosol]

30. Intracellular_FADH2_transport (rxn31570_c)
   FADH2 [extracellular] ⇌ FADH2 [cytosol]

31. farnesyl diphosphate transport (mitochondrial) (rxn13290_c)
   Farnesyldiphosphate [extracellular] ⇌ Farnesyldiphosphate [cytosol]

32. Chloride/Proton Antiport (rxn08233_c)
   2 Cl- [extracellular] + H+ [extracellular] ⇌ H+ [cytosol] + 2 Cl- [cytosol]

33. Acyl-[acyl-carrier-protein] transporter, mitochondrial (rxn13157_c)
   hexadecanoyl-acp [extracellular] ⇌ hexadecanoyl-acp [cytosol]

34. - (rxn32282_c)
   Malonyl-CoA [extracellular] ⇌ Malonyl-CoA [cytosol]

35. 3-methyl-2-oxobutanoate transport, diffusion, mitochondrial (rxn09799_c)
   3-Methyl-2-oxobutanoate [extracellular] ⇌ 3-Methyl-2-oxobutanoate [cytosol]

36. Oxaloacetate Decarboxylase (na pump) (rxn30509_c)
   Oxaloacetate [extracellular] + H+ [extracellular] + 2 Na+ [extracellular] ⇌ CO2 [cytosol] + Pyruvate [cytosol] + 2 Na+ [cytosol]

37. Trans-Rxnavi-26433.Ce.Brachyexp.Cpd0-1133_Cpd0-1133 (rxn29456_c)
   Celloheptaose [extracellular] ⇌ Celloheptaose [cytosol]

38. manganese transport in via permease (no H+) (rxn08947_c)
   Mn2+ [extracellular] ⇌ Mn2+ [cytosol]

39. 3-Methyl-2-oxopentanoate transport, diffusion, mitochondrial (rxn09798_c)
   3MOP [extracellular] ⇌ 3MOP [cytosol]

40. fatty acid peroxisomal transport via ABC system (rxn09851_c)
   Tetradecenoyl-CoA [extracellular] + H2O [extracellular] + ATP [cytosol] ⇌ ADP [cytosol] + Phosphate [cytosol] + H+ [cytosol] + Tetradecenoyl-CoA [cytosol]

41. calcium (Ca+2) transport via diffusion (extracellular to periplasm) (rxn08186_c)
   Ca2+ [extracellular] ⇌ Ca2+ [cytosol]

42. dAMP transport via diffusion (extracellular to periplasm) (rxn08303_c)
   dAMP [extracellular] ⇌ dAMP [cytosol]

43. Cotransport of L-leucine and H+ (rxn46214_c)
   2 H+ [extracellular] + 2 L-Leucine [extracellular] ⇌ 2 H+ [cytosol] + 2 L-Leucine [cytosol]

44. Cotransport of L-serine and H+ (rxn42988_c)
   2 L-Serine [extracellular] + 2 H+ [extracellular] ⇌ 2 L-Serine [cytosol] + 2 H+ [cytosol]

45. Cotransport of L-phenylalanine and H+ (rxn40745_c)
   2 L-Phenylalanine [extracellular] + 2 H+ [extracellular] ⇌ 2 L-Phenylalanine [cytosol] + 2 H+ [cytosol]

46. Trans-Rxnbwi-115637.Ce.Maizeexp.Trp_Trp (rxn05663_c), EC 2.A.3.1.-
   L-Tryptophan [extracellular] + H+ [extracellular] ⇌ L-Tryptophan [cytosol] + H+ [cytosol]

47. Cotransport of L-glycine and H+ (rxn42058_c)
   2 Glycine [extracellular] + 2 H+ [extracellular] ⇌ 2 Glycine [cytosol] + 2 H+ [cytosol]

48. Cotransport of L-methionine and H+ (rxn47471_c)
   2 L-Methionine [extracellular] + 2 H+ [extracellular] ⇌ 2 L-Methionine [cytosol] + 2 H+ [cytosol]

49. Aspartate:Na+ symporter (rxn34357_c)
   L-Aspartate [extracellular] + Na+ [extracellular] ⇌ L-Aspartate [cytosol] + Na+ [cytosol]

50. - (rxn32502_c)
   L-Glutamate [extracellular] + L-Proline [extracellular] ⇌ L-Glutamate [cytosol] + L-Proline [cytosol]

51. Trans-Rxnbwi-115637.Ce.Maizeexp.Ile_Ile (rxn05244_c)
   H+ [extracellular] + L-Isoleucine [extracellular] ⇌ H+ [cytosol] + L-Isoleucine [cytosol]

52. L-Lysine Transport Out Via Proton Antiport Reversible (rxn05305_c)
   L-Lysine [extracellular] + H+ [extracellular] ⇌ L-Lysine [cytosol] + H+ [cytosol]

53. Cotransport of L-histidine and H+ (rxn44825_c)
   2 H+ [extracellular] + 2 L-Histidine [extracellular] ⇌ 2 H+ [cytosol] + 2 L-Histidine [cytosol]

54. ATP phosphohydrolase (polar-amino-acid-importing) (rxn18579_c), EC 3.6.3.21
   H2O [extracellular] + ATP [cytosol] + L-Tyrosine [extracellular] → ADP [cytosol] + Phosphate [cytosol] + H+ [cytosol] + L-Tyrosine [cytosol]

55. D-Glucose Transport Via Pep:Pyr Pts (rxn05226_c)
   D-Glucose [extracellular] + Phosphoenolpyruvate [cytosol] → Pyruvate [cytosol] + D-glucose-6-phosphate [cytosol]

56. Cotransport of L-alanine and H+ (rxn47859_c)
   2 L-Alanine [extracellular] + 2 H+ [extracellular] ⇌ 2 L-Alanine [cytosol] + 2 H+ [cytosol]

57. L-threonine transport via diffusion (extracellular to periplasm) (rxn09307_c)
   L-Threonine [extracellular] ⇌ L-Threonine [cytosol]

58. L-Valine Transport In Via Sodium Symport (rxn05242_c)
   L-Valine [extracellular] + Na+ [extracellular] ⇌ L-Valine [cytosol] + Na+ [cytosol]

59. L-asparagine transport via ABC system (periplasm) (rxn08160_c), EC 3.6.3.21
   H2O [extracellular] + ATP [cytosol] + L-Asparagine [extracellular] → ADP [cytosol] + Phosphate [cytosol] + H+ [cytosol] + L-Asparagine [cytosol]

60. Cotransport of L-cysteine and H+ (rxn47074_c)
   2 H+ [extracellular] + 2 L-Cysteine [extracellular] ⇌ 2 H+ [cytosol] + 2 L-Cysteine [cytosol]

61. sodium independent glutamine/arginine exchange (rxn27379_c)
   L-Arginine [extracellular] + L-Glutamine [extracellular] ⇌ L-Arginine [cytosol] + L-Glutamine [cytosol]